Pentose phosphate pathway in Bifidobacterium longum
Subsystem of Bifidobacterium longum longum CCUG 52486 (cgj-tang/MAMBO_MCMC_run), a genome-scale metabolic model of Bifidobacterium longum. It holds 13 reactions and 11 genes.
The model file names no subsystems; reactions are grouped by the subsystem or pathway that their identifiers have in BiGG, VMH, KEGG or MetaCyc, so a group may be only a fragment of its pathway.

1. Sedoheptulose 1,7-bisphosphate D-glyceraldehyde-3-phosphate-lyase, EC 4.1.2.13
   Sedoheptulose 1,7-bisphosphate <=> Dihydroxyacetone phosphate + D-Erythrose 4-phosphate  (cytosol)
   Genes: 0000000.0.peg.539 [g184]

2. transaldolase, EC 2.2.1.2
   Glyceraldehyde 3-phosphate + Sedoheptulose 7-phosphate <=> D-Erythrose 4-phosphate + D-Fructose 6-phosphate  (cytosol)
   Genes: 537937.5.peg.1589 [g403]

3. transketolase, EC 2.2.1.1
   D-Erythrose 4-phosphate + D-xylulose 5-phosphate(2-) <=> D-Fructose 6-phosphate + Glyceraldehyde 3-phosphate  (cytosol)
   Genes: 537937.5.peg.1590 [g421]

4. transketolase, EC 2.2.1.1
   alpha-D-Ribose 5-phosphate + D-xylulose 5-phosphate(2-) <=> Glyceraldehyde 3-phosphate + Sedoheptulose 7-phosphate  (cytosol)
   Genes: 537937.5.peg.1590 [g421]

5. glucose 6-phosphate dehydrogenase, EC 1.1.1.49
   D-Glucose 6-phosphate + NADP+ <=> 6-phospho-D-glucono-1,5-lactone + H+ + NADPH  (cytosol)
   Genes: 537937.5.peg.445 [g198]

6. beta-D-Glucose-6-phosphateNADP+ 1-oxoreductase, EC 1.1.1.49
   beta-D-glucose 6-phosphate + NADP+ <=> 6-phospho-D-glucono-1,5-lactone + H+ + NADPH  (cytosol)
   Genes: 537937.5.peg.445 [g198]

7. 6-phosphogluconolactonase, EC 3.1.1.31
   6-phospho-D-glucono-1,5-lactone + H2O => 6-Phospho-D-gluconate + H+  (cytosol)
   Genes: 537937.5.peg.447 [g336]

8. phosphogluconate dehydrogenase, EC 1.1.1.44
   6-Phospho-D-gluconate + NADP+ => CO2 + NADPH + D-ribulose 5-phosphate(2-)  (cytosol)
   Genes: 537937.5.peg.448 [g234]

9. ribulose 5-phosphate 3-epimerase, EC 5.1.3.1
   D-ribulose 5-phosphate(2-) <=> D-xylulose 5-phosphate(2-)  (cytosol)
   Genes: 0000000.0.peg.885 [g388]

10. D-Xylulose 5-phosphate D-glyceraldehyde-3-phosphate-lyase, EC 4.1.2.22
   phosphate + D-xylulose 5-phosphate(2-) => Acetyl phosphate + Glyceraldehyde 3-phosphate + H2O  (cytosol)
   Genes: 0000000.0.peg.993 [g179]

11. ribose-5-phosphate isomerase, EC 5.3.1.6
   alpha-D-Ribose 5-phosphate <=> D-ribulose 5-phosphate(2-)  (cytosol)
   Genes: 537937.5.peg.1159 [g389]

12. alpha-D-Glucose 6-phosphate ketol-isomerase, EC 5.3.1.9
   D-Glucose 6-phosphate <=> beta-D-glucose 6-phosphate  (cytosol)
   Genes: 0000000.0.peg.271 [g200]

13. D-ribulokinase, EC 2.7.1.47
   ATP + D-ribulose => ADP + H+ + D-ribulose 5-phosphate(2-)  (cytosol)
   Genes: 0000000.0.peg.265 [g379]

Genes: 0000000.0.peg.539, 537937.5.peg.445, 0000000.0.peg.271, 537937.5.peg.448, 537937.5.peg.447, 0000000.0.peg.265, 0000000.0.peg.885, 537937.5.peg.1159, 537937.5.peg.1589, 537937.5.peg.1590, 0000000.0.peg.993